One subsystem of 29354.0 (lanl/friendlyNets), a genome-scale metabolic model of Lacrimispora celerecrescens: 4 reactions and 4 genes.
The model file names no subsystems; reactions are grouped by the subsystem or pathway that their identifiers have in BiGG, VMH, KEGG or MetaCyc, so a group may be only a fragment of its pathway.

1. AMP,sulfite:acceptor oxidoreductase (adenosine-5'-phosphosulfate-forming), EC 1.8.99.2
   APS + FADH2 -> FAD + AMP + 2 H+ + Sulfite  (cytosol)
   Genes: MBE7718359.1

2. thiosulfate:cyanide sulfurtranserase, EC 2.8.1.1
   HCN + H2S2O3 <-> Thiocyanate + H+ + Sulfite  (cytosol)
   Genes: MBE7722146.1

3. hydrogen-sulfide:NADP+ oxidoreductase, EC 1.8.1.2, 1.8.2.2
   3 NADPH + 3 H+ + Sulfite -> 3 H2O + 3 NADP + H2S  (cytosol)

4. adenosine 3',5'-bisphosphate,sulfite:oxidized-thioredoxin oxidoreductase (3'-phosphoadenosine-5'-phosphosulfate -forming), EC 1.8.4.8
   3-phosphoadenylylsulfate + trdrd -> Adenosine 3-5-bisphosphate + H+ + Sulfite + trdox  (cytosol)
   Genes: MBE7721988.1 or MBE7720716.1

Genes: MBE7718359.1, MBE7722146.1, MBE7721988.1, MBE7720716.1

Subsystem: Sulfur metabolism